bin_207 (David-Lee86/min-com-choc): L-proline biosynthesis I
Organism: an organism or community that the file does not name
4 reactions and 3 genes.

1. L-Proline:NAD+ 5-oxidoreductase
   (S)-1-pyrroline-5-carboxylate + NAD(P)H + 2 H+ => L-proline + NAD(P)+  (cytosol)
   Genes: bin_207_contig5_428884_429480_-

2. L-glutamate 5-semialdehyde dehydratase (spontaneous)
   H+ + H2O + (S)-1-pyrroline-5-carboxylate <=> L-glutamate-5-semialdehyde  (cytosol)

3. ATP:L-glutamate 5-phosphotransferase
   L-glutamate + ATP => γ-L-glutamyl 5-phosphate + ADP  (cytosol)
   Genes: bin_207_contig10_66822_67694_-

4. L-Glutamate-5-semialdehyde:NADP+ 5-oxidoreductase (phosphorylationg)
   γ-L-glutamyl 5-phosphate + NADPH + H+ => L-glutamate-5-semialdehyde + phosphate + NADP+  (cytosol)
   Genes: bin_207_contig5_443476_444480_+

Genes: bin_207_contig5_428884_429480_-, bin_207_contig10_66822_67694_-, bin_207_contig5_443476_444480_+